Ubiquinone and other terpenoid-quinone biosynthesis in Delftia acidovorans SPH-1
Subsystem of KBase model GCF_000018665.1, a genome-scale metabolic model of Delftia acidovorans SPH-1. It holds 15 reactions and 16 genes.
The model file names no subsystems; reactions are grouped by the subsystem or pathway that their identifiers have in BiGG, VMH, KEGG or MetaCyc, so a group may be only a fragment of its pathway.

1. L-Tyrosine:2-oxoglutarate aminotransferase, EC 2.6.1.1, 2.6.1.5, 2.6.1.57
   2-Oxoglutarate + L-Tyrosine <-> L-Glutamate + p-hydroxyphenylpyruvate  (cytosol)
   Genes: (DACI_RS17820 and DACI_RS01440 and DACI_RS29165 and pdxR and DACI_RS20080 and pdxR and DACI_RS29715 and pdxR and DACI_RS03020 and DACI_RS14250) or DACI_RS20080 or hisC

2. 4-Hydroxyphenylpyruvate:oxygen oxidoreductase (hydroxylating,decarboxylating), EC 1.13.11.27
   O2 + p-hydroxyphenylpyruvate <-> CO2 + Homogentisate  (cytosol)
   Genes: hppD and DACI_RS22380 and DACI_RS22385

3. Chorismate hydroxymutase, EC 5.4.4.2, 5.4.99.6
   Chorismate -> Isochorismate  (cytosol)

4. chorismate pyruvate-lyase (4-hydroxybenzoate-forming), EC 4.1.3.40
   Chorismate -> Pyruvate + 4-Hydroxybenzoate  (cytosol)

5. solanesyl-diphosphate:4-hydroxybenzoate nonaprenyltransferase, EC 2.5.1.39
   4-Hydroxybenzoate + Solanesyl diphosphate <-> PPi + H+ + Nonaprenyl-4-hydroxybenzoate  (cytosol)
   Genes: ubiA

6. all-trans-octaprenyl-diphosphate:4-hydroxybenzoate 3-octaprenyltransferase, EC 2.5.1.-, 2.5.1.39
   4-Hydroxybenzoate + Farnesylfarnesylgeraniol -> PPi + H+ + 3-Octaprenyl-4-hydroxybenzoate  (cytosol)
   Genes: ubiA

7. 3-octaprenyl-4-hydroxybenzoate carboxy-lyase, EC 4.1.1.-
   H+ + 3-Octaprenyl-4-hydroxybenzoate -> CO2 + 2-Octaprenylphenol  (cytosol)

8. rxn03394, EC 1.14.13.-
   NADPH + O2 + H+ + 2-Octaprenylphenol -> H2O + NADP + 2-Octaprenyl-6-hydroxyphenol  (cytosol)
   Genes: ubiB

9. S-adenosyl-L-methionine:3-(all-trans-octaprenyl)benzene-1,2-diol 2-O-methyltransferase, EC 2.1.1.222
   S-Adenosyl-L-methionine + 2-Octaprenyl-6-hydroxyphenol <-> S-Adenosyl-homocysteine + H+ + 2-Octaprenyl-6-methoxyphenol  (cytosol)
   Genes: ubiG

10. 3-demethylubiquinone-9 3-o-methyltransferase, EC 2.1.1.64
   S-Adenosyl-L-methionine + 2-Octaprenyl-3-methyl-5-hydroxy-6-methoxy-1,4-benzoquinone <-> S-Adenosyl-homocysteine + H+ + Ubiquinone-8  (cytosol)
   Genes: ubiG

11. (1R,6R)-6-hydroxy-2-succinylcyclohexa-2,4-diene-1-carboxylate hydrolyase (2-succinylbenzoate-forming), EC 4.2.1.113
   SHCHC -> H2O + Succinylbenzoate  (cytosol)

12. O-Succinylbenzoate:CoA ligase (AMP-forming), EC 6.2.1.26
   ATP + CoA + Succinylbenzoate -> PPi + AMP + H+ + Succinylbenzoyl-CoA  (cytosol)

13. O-Succinylbenzoyl-CoA 1,4-dihydroxy-2-naphthoate-lyase, EC 4.1.3.36
   Succinylbenzoyl-CoA -> CoA + 1-4-Dihydroxy-2-naphthoate  (cytosol)

14. rxn03397_c0, EC 2.1.1.201
   S-Adenosyl-L-methionine + 2-Octaprenyl-6-methoxy-1,4-benzoquinone -> S-Adenosyl-homocysteine + H+ + 2-Octaprenyl-3-methyl-6-methoxy-1,4-benzoquinone  (cytosol)

15. 2-Octaprenyl-3-methyl-6-methoxy-1,4-benzoquinone ,NADPH2:oxygen oxidoreductase, EC 1.14.13.-
   NADPH + O2 + H+ + 2-Octaprenyl-3-methyl-6-methoxy-1,4-benzoquinone -> H2O + NADP + 2-Octaprenyl-3-methyl-5-hydroxy-6-methoxy-1,4-benzoquinone  (cytosol)
   Genes: DACI_RS07690

Genes: ubiG, ubiA, DACI_RS17820, DACI_RS01440, DACI_RS29165, pdxR, DACI_RS20080, DACI_RS29715, DACI_RS03020, DACI_RS14250, hisC, DACI_RS07690, hppD, DACI_RS22380, DACI_RS22385, ubiB